Pathway: Aminoacyl-tRNA biosynthesis - Bacteroides fragilis 638R
KEGG pathway bfg00970
Organism: Bacteroides fragilis 638R (Prokaryotes > Bacteria > Bacteroidota > Bacteroides)
Genes are placed on KEGG's reference pathway by orthology. The organism may not use every step.
Class: Genetic Information Processing > Translation

Reactions
L-Tyrosine => L-Tyrosyl-tRNA(Tyr). ATP + L-Tyrosine + tRNA(Tyr) <=> AMP + Diphosphate + L-Tyrosyl-tRNA(Tyr) (R02918, EC 6.1.1.1). Catalysed by tyrosyl-tRNA synthetase: tyrS (BF638R_0065).
L-Alanine => L-Alanyl-tRNA. ATP + L-Alanine + tRNA(Ala) <=> AMP + Diphosphate + L-Alanyl-tRNA (R03038, EC 6.1.1.7). Catalysed by alanyl-tRNA synthetase: alaS (BF638R_0731).
L-Arginine => L-Arginyl-tRNA(Arg). ATP + L-Arginine + tRNA(Arg) <=> AMP + Diphosphate + L-Arginyl-tRNA(Arg) (R03646, EC 6.1.1.19). Catalysed by arginyl-tRNA synthetase: argS (BF638R_4304).
L-Asparagine => L-Asparaginyl-tRNA(Asn). ATP + L-Asparagine + tRNA(Asn) <=> AMP + Diphosphate + L-Asparaginyl-tRNA(Asn) (R03648, EC 6.1.1.22). Catalysed by asparaginyl-tRNA synthetase: asnS (BF638R_3865).
L-Cysteine => L-Cysteinyl-tRNA(Cys). ATP + L-Cysteine + tRNA(Cys) <=> AMP + Diphosphate + L-Cysteinyl-tRNA(Cys) (R03650, EC 6.1.1.16). Catalysed by cysteinyl-tRNA synthetase: cysS (BF638R_0149).
L-Glutamate => L-Glutamyl-tRNA(Gln). ATP + L-Glutamate + tRNA(Gln) <=> AMP + Diphosphate + L-Glutamyl-tRNA(Gln) (R03651, EC 6.1.1.24). Catalysed by nondiscriminating glutamyl-tRNA synthetase: gltX (BF638R_4067).
L-Glutamine => Glutaminyl-tRNA. ATP + L-Glutamine + tRNA(Gln) <=> AMP + Diphosphate + Glutaminyl-tRNA (R03652, EC 6.1.1.18). Catalysed by glutaminyl-tRNA synthetase: glnS (BF638R_2782).
Glycine => Glycyl-tRNA(Gly). ATP + Glycine + tRNA(Gly) <=> AMP + Diphosphate + Glycyl-tRNA(Gly) (R03654, EC 6.1.1.14). Catalysed by glycyl-tRNA synthetase: glyS (BF638R_0411).
L-Histidine => L-Histidyl-tRNA(His). ATP + L-Histidine + tRNA(His) <=> AMP + Diphosphate + L-Histidyl-tRNA(His) (R03655, EC 6.1.1.21). Catalysed by histidyl-tRNA synthetase: BF638R_3269.
L-Isoleucine => L-Isoleucyl-tRNA(Ile). ATP + L-Isoleucine + tRNA(Ile) <=> AMP + Diphosphate + L-Isoleucyl-tRNA(Ile) (R03656, EC 6.1.1.5). Catalysed by isoleucyl-tRNA synthetase: ileS (BF638R_2379).
L-Leucine => L-Leucyl-tRNA. ATP + L-Leucine + tRNA(Leu) <=> AMP + Diphosphate + L-Leucyl-tRNA (R03657, EC 6.1.1.4). Catalysed by leucyl-tRNA synthetase: leuS (BF638R_4532).
L-Lysine => L-Lysyl-tRNA. ATP + L-Lysine + tRNA(Lys) <=> AMP + Diphosphate + L-Lysyl-tRNA (R03658, EC 6.1.1.6). Catalysed by lysyl-tRNA synthetase, class II: lysU (BF638R_3624).
L-Methionine => L-Methionyl-tRNA. ATP + L-Methionine + tRNA(Met) <=> AMP + Diphosphate + L-Methionyl-tRNA (R03659, EC 6.1.1.10). Catalysed by methionyl-tRNA synthetase: metG (BF638R_4456).
L-Methionyl-tRNA + 10-Formyltetrahydrofolate <=> Tetrahydrofolate + N-Formylmethionyl-tRNA (R03940, EC 2.1.2.9). Catalysed by methionyl-tRNA formyltransferase: fmt (BF638R_3744).
L-Phenylalanine => L-Phenylalanyl-tRNA(Phe). ATP + L-Phenylalanine + tRNA(Phe) <=> AMP + Diphosphate + L-Phenylalanyl-tRNA(Phe) (R03660, EC 6.1.1.20). Catalysed by phenylalanyl-tRNA synthetase alpha chain: pheS (BF638R_3130); phenylalanyl-tRNA synthetase beta chain: BF638R_2584.
L-Proline => L-Prolyl-tRNA(Pro). ATP + L-Proline + tRNA(Pro) <=> AMP + Diphosphate + L-Prolyl-tRNA(Pro) (R03661, EC 6.1.1.15). Catalysed by prolyl-tRNA synthetase: proS (BF638R_2476).
L-Serine => L-Seryl-tRNA(Ser). ATP + L-Serine + tRNA(Ser) <=> AMP + Diphosphate + L-Seryl-tRNA(Ser) (R03662, EC 6.1.1.11). Catalysed by seryl-tRNA synthetase: serS (BF638R_0989).
L-Threonine => L-Threonyl-tRNA(Thr). ATP + L-Threonine + tRNA(Thr) <=> AMP + Diphosphate + L-Threonyl-tRNA(Thr) (R03663, EC 6.1.1.3). Catalysed by threonyl-tRNA synthetase: thrS (BF638R_1698).
L-Tryptophan => L-Tryptophanyl-tRNA(Trp). ATP + L-Tryptophan + tRNA(Trp) <=> AMP + Diphosphate + L-Tryptophanyl-tRNA(Trp) (R03664, EC 6.1.1.2). Catalysed by tryptophanyl-tRNA synthetase: trpS (BF638R_3884).
L-Valine => L-Valyl-tRNA(Val). ATP + L-Valine + tRNA(Val) <=> AMP + Diphosphate + L-Valyl-tRNA(Val) (R03665, EC 6.1.1.9). Catalysed by valyl-tRNA synthetase: valS (BF638R_1028).
L-Aspartate => L-Aspartyl-tRNA(Asp). tRNA(Asp) + L-Aspartate + ATP <=> L-Aspartyl-tRNA(Asp) + Diphosphate + AMP (R05577, EC 6.1.1.12). Catalysed by aspartyl-tRNA synthetase: aspS (BF638R_2422).
L-Glutamate => L-Glutamyl-tRNA(Glu). tRNA(Glu) + L-Glutamate + ATP <=> L-Glutamyl-tRNA(Glu) + Diphosphate + AMP (R05578, EC 6.1.1.17, 6.1.1.24). Catalysed by glutamyl-tRNA synthetase: gltX.
L-Serine => L-Seryl-tRNA(Sec). ATP + L-Serine + tRNA(Sec) <=> AMP + Diphosphate + L-Seryl-tRNA(Sec) (R08218, EC 6.1.1.11). Catalysed by seryl-tRNA synthetase: serS.

Other genes on the map
BF638R_tRNA0044: tRNA-Ala [K14218]
BF638R_tRNA0039: tRNA-Ala [K14218]
BF638R_tRNA0045: tRNA-Ala [K14218]
BF638R_tRNA0059: tRNA-Ala [K14218]
BF638R_tRNA0071: tRNA-Ala [K14218]
BF638R_tRNA0056: tRNA-Ala [K14218]
BF638R_tRNA0051: tRNA-Ala [K14218]
BF638R_tRNA0029: tRNA-Arg [K14219]
BF638R_tRNA0031: tRNA-Arg [K14219]
BF638R_tRNA0030: tRNA-Arg [K14219]
BF638R_tRNA0024: tRNA-Arg [K14219]
BF638R_tRNA0050: tRNA-Arg [K14219]
BF638R_tRNA0069: tRNA-Arg [K14219]
BF638R_tRNA0068: tRNA-Asn [K14220]
BF638R_tRNA0067: tRNA-Asn [K14220]
BF638R_tRNA0023: tRNA-Asp [K14221]
BF638R_tRNA0042: tRNA-Asp [K14221]
BF638R_tRNA0041: tRNA-Asp [K14221]
BF638R_tRNA0017: tRNA-Cys [K14222]
BF638R_tRNA0001: tRNA-Gln [K14223]
BF638R_tRNA0011: tRNA-Gln [K14223]
BF638R_tRNA0002: tRNA-Glu [K14224]
BF638R_tRNA0021: tRNA-Glu [K14224]
BF638R_tRNA0004: tRNA-Gly [K14225]
BF638R_tRNA0035: tRNA-Gly [K14225]
BF638R_tRNA0038: tRNA-Gly [K14225]
BF638R_tRNA0033: tRNA-Gly [K14225]
BF638R_tRNA0012: tRNA-Gly [K14225]
BF638R_tRNA0062: tRNA-Gly [K14225]
BF638R_tRNA0032: tRNA-Gly [K14225]
BF638R_tRNA0043: tRNA-His [K14226]
BF638R_tRNA0040: tRNA-Ile [K14227]
BF638R_tRNA0072: tRNA-Ile [K14227]
BF638R_tRNA0060: tRNA-Ile [K14227]
BF638R_tRNA0052: tRNA-Ile [K14227]
BF638R_tRNA0057: tRNA-Ile [K14227]
BF638R_tRNA0046: tRNA-Ile [K14227]
BF638R_tRNA0003: tRNA-Leu [K14228]
BF638R_tRNA0036: tRNA-Leu [K14228]
BF638R_tRNA0005: tRNA-Leu [K14228]
BF638R_tRNA0034: tRNA-Leu [K14228]
BF638R_tRNA0037: tRNA-Leu [K14228]
BF638R_tRNA0066: tRNA-Leu [K14228]
BF638R_tRNA0009: tRNA-Lys [K14229]
BF638R_tRNA0022: tRNA-Lys [K14229]
BF638R_tRNA0025: tRNA-Lys [K14229]
BF638R_tRNA0026: tRNA-Lys [K14229]
BF638R_tRNA0008: tRNA-Met [K14230]
BF638R_tRNA0058: tRNA-Met [K14230]
BF638R_tRNA0070: tRNA-Met [K14230]
BF638R_tRNA0007: tRNA-Phe [K14231]
BF638R_tRNA0047: tRNA-Phe [K14231]
BF638R_tRNA0027: tRNA-Pro [K14232]
BF638R_tRNA0028: tRNA-Pro [K14232]
BF638R_tRNA0010: tRNA-Pro [K14232]
BF638R_tRNA0006: tRNA-Pro [K14232]
BF638R_tRNA0065: tRNA-Ser [K14233]
BF638R_tRNA0015: tRNA-Ser [K14233]
BF638R_tRNA0016: tRNA-Ser [K14233]
BF638R_tRNA0020: tRNA-Ser [K14233]
BF638R_tRNA0049: tRNA-Ser [K14233]
BF638R_tRNA0014: tRNA-Thr [K14234]
BF638R_tRNA0064: tRNA-Thr [K14234]
BF638R_tRNA0018: tRNA-Thr [K14234]
BF638R_tRNA0019: tRNA-Thr [K14234]
BF638R_tRNA0061: tRNA-Thr [K14234]
BF638R_tRNA0048: tRNA-Trp [K14235]
BF638R_tRNA0013: tRNA-Tyr [K14236]
BF638R_tRNA0063: tRNA-Tyr [K14236]
BF638R_tRNA0055: tRNA-Val [K14237]
BF638R_tRNA0054: tRNA-Val [K14237]
BF638R_tRNA0053: tRNA-Val [K14237]
